A KEGG organism pathway
Organism: Phaseolus vulgaris (common bean) (Eukaryotes > Plants > Eudicots > Pea family) (part 10 of 14)
The steps and any description are KEGG's general ones. This genome's genes are matched to them by orthology.

Further reactions:
  GTP <=> Guanosine 3'-diphosphate 5'-triphosphate. ATP + GTP <=> AMP + Guanosine 3'-diphosphate 5'-triphosphate (R00429, EC 2.7.6.5). Catalysed by GTP pyrophosphokinase: CRSH (137807078), RSH1 (137814764), 137819631.
  Guanosine 3'-diphosphate 5'-triphosphate <=> Guanosine 3',5'-bis(diphosphate). Guanosine 3'-diphosphate 5'-triphosphate + H2O <=> Guanosine 3',5'-bis(diphosphate) + Orthophosphate (R03409, EC 3.6.1.11). Catalysed by exopolyphosphatase: 137831385.
  GDP <=> GTP. GTP + Pyruvate <=> GDP + Phosphoenolpyruvate (R00430, EC 2.7.1.40). Catalysed by pyruvate kinase: PKP3, 137810893, 137814523, 137827911, 137828014, PKP-ALPHA, PKP-BETA1, 137830303, 137830488, 137836632, 137837331, 137837560.
  GTP <=> 3',5'-Cyclic GMP. GTP <=> 3',5'-Cyclic GMP + Diphosphate (R00434, EC 4.6.1.2). Catalysed by leucine-rich repeat receptor-like protein kinase PEPR: 137828833, 137836106; guanylate cyclase: 137815031.
  Guanine <=> GMP. GMP + Diphosphate <=> Guanine + 5-Phospho-alpha-D-ribose 1-diphosphate (R01229, EC 2.4.2.8). Catalysed by hypoxanthine phosphoribosyltransferase: HGPT (137828698).
  Guanosine <=> Xanthosine. Guanosine + H2O <=> Xanthosine + Ammonia (R02145, EC 3.5.4.15). Catalysed by guanosine deaminase: 137807097, 137823128, 137829898.
  Xanthine <=> Xanthosine 5'-phosphate. Xanthosine 5'-phosphate + Diphosphate <=> Xanthine + 5-Phospho-alpha-D-ribose 1-diphosphate (R02142, EC 2.4.2.8). Catalysed by hypoxanthine phosphoribosyltransferase: HGPT.
  Xanthosine 5'-phosphate <=> Xanthosine. Xanthosine 5'-phosphate + H2O <=> Xanthosine + Orthophosphate (R02719, EC 3.1.3.5). Catalysed by 5'/3'-nucleotidase: 137810385, 137818458, 137822482, 137835830.
  1,7-Dimethylxanthine <=> 1,7-Dimethyluric acid. 1,7-Dimethylxanthine + Oxygen + H2O <=> 1,7-Dimethyluric acid + Hydrogen peroxide (R07977, EC 1.17.3.2). Catalysed by xanthine dehydrogenase/oxidase: 137817070.
  dGTP <=> dGMP. dGTP + H2O <=> dGMP + Diphosphate (R01855, EC 3.6.1.-). Catalysed by XTP/dITP diphosphohydrolase: 137830419.
  Deoxyguanosine <=> dGMP. dGMP + H2O <=> Deoxyguanosine + Orthophosphate (R01968, EC 3.1.3.5, 3.1.3.89). Catalysed by 5'/3'-nucleotidase: 137810385, 137818458, 137822482, 137835830; 5'-deoxynucleotidase: 137806209, 137807401.
  Dihydrofolate <=> Folate. Dihydrofolate + NAD+ <=> Folate + NADH + H+ (R02235, EC 1.5.1.3). Catalysed by dihydrofolate reductase / thymidylate synthase: 137820114, 137830007.
  Folate <=> Tetrahydrofolate. Tetrahydrofolate + 2 NAD+ <=> Folate + 2 NADH + 2 H+ (R00937, EC 1.5.1.3). Catalysed by dihydrofolate reductase / thymidylate synthase: 137820114, 137830007.
  Tetrahydrofolate <=> 10-Formyltetrahydrofolate. 10-Formyltetrahydrofolate + H2O <=> Formate + Tetrahydrofolate (R00944, EC 3.5.1.10). Catalysed by formyltetrahydrofolate deformylase: 137808086, 137810484.
  Folinic acid <=> 5,10-Methenyltetrahydrofolate. ATP + Folinic acid + H+ <=> ADP + Orthophosphate + 5,10-Methenyltetrahydrofolate (R02301, EC 6.3.3.2). Catalysed by 5-formyltetrahydrofolate cyclo-ligase: 5-FCL (137820961), COG0212 (137837379).
  Tetrahydrofolate <=> 10-Formyltetrahydrofolate. L-Methionyl-tRNA + 10-Formyltetrahydrofolate <=> Tetrahydrofolate + N-Formylmethionyl-tRNA (R03940, EC 2.1.2.9). Catalysed by methionyl-tRNA formyltransferase: PDE194 (137836626).
  Tetrahydrofolate <=> 5,10-Methenyltetrahydrofolate. 5'-Phosphoribosylglycinamide + 5,10-Methenyltetrahydrofolate + H2O <=> 5'-Phosphoribosyl-N-formylglycinamide + Tetrahydrofolate (R04326, EC 2.1.2.2). Catalysed by phosphoribosylglycinamide formyltransferase: 137813867.
  Folate <=> Tetrahydrofolate. Tetrahydrofolate + 2 NADP+ <=> Folate + 2 NADPH + 2 H+ (R00940, EC 1.5.1.3). Catalysed by dihydrofolate reductase / thymidylate synthase: 137820114, 137830007.
  Dihydrofolate <=> Folate. Dihydrofolate + NADP+ <=> Folate + NADPH + H+ (R02236, EC 1.5.1.3). Catalysed by dihydrofolate reductase / thymidylate synthase: 137820114, 137830007.
  Methanethiol <=> Hydrogen sulfide. Methanethiol + Oxygen + H2O <=> Hydrogen sulfide + Formaldehyde + Hydrogen peroxide (R01851, EC 1.8.3.4). Catalysed by methanethiol oxidase: 137815304.
  Thiosulfate <=> Sulfite. Thiosulfate + Cyanide ion <=> Sulfite + Thiocyanate (R01931, EC 2.8.1.1). Catalysed by thiosulfate/3-mercaptopyruvate sulfurtransferase: 137834990.
  Sulfate <=> Adenylyl sulfate. ADP + Sulfate <=> Orthophosphate + Adenylyl sulfate (R00530, EC 2.7.7.5). Catalysed by sulfate adenylyltransferase (ADP) / adenylylsulfatase: HINT4 (137810542).
  ADP <=> AMP. ADP + H2O <=> AMP + Orthophosphate (R00122, EC 3.6.1.5). Catalysed by apyrase: 137810751, 137831034; apyrase: 137813724, 137813750, 137813751.
  AMP <=> Adenosine. ATP + Adenosine <=> ADP + AMP (R00185, EC 2.7.1.20). Catalysed by adenosine kinase: 137814461, 137828839.
  AMP <=> Adenine. AMP + Diphosphate <=> Adenine + 5-Phospho-alpha-D-ribose 1-diphosphate (R00190, EC 2.4.2.7). Catalysed by adenine phosphoribosyltransferase: 137810536, 137813313, 137821074, 137823057.
  ATP <=> AMP. ATP + H2O <=> AMP + Diphosphate (R00087, EC 3.6.1.9). Catalysed by ectonucleotide pyrophosphatase/phosphodiesterase family member 1/3: 137812784, 137838191.
  dATP <=> dADP. dATP + Pyruvate <=> dADP + Phosphoenolpyruvate (R01138, EC 2.7.1.40). Catalysed by pyruvate kinase: PKP3, 137810893, 137814523, 137827911, 137828014, PKP-ALPHA, PKP-BETA1, 137830303, 137830488, 137836632, 137837331, 137837560.
  dADP <=> dAMP. ATP + dAMP <=> ADP + dADP (R01547, EC 2.7.4.3). Catalysed by adenylate kinase: ADK1, 137813711, ADK, 137820717, 137829574, AMK2; adenylate kinase: AAK6.
  dAMP <=> Deoxyadenosine. dAMP + H2O <=> Deoxyadenosine + Orthophosphate (R02088, EC 3.1.3.5, 3.1.3.89). Catalysed by 5'/3'-nucleotidase: 137810385, 137818458, 137822482, 137835830; 5'-deoxynucleotidase: 137806209, 137807401.
  Sulfate <=> Adenylyl sulfate. Adenylyl sulfate + H2O <=> AMP + Sulfate (R00531, EC 3.6.2.1). Catalysed by sulfate adenylyltransferase (ADP) / adenylylsulfatase: HINT4.
  Sulfite <=> Sulfate. Sulfite + Oxygen + H2O <=> Sulfate + Hydrogen peroxide (R00533, EC 1.8.3.1). Catalysed by sulfite oxidase: SOX (137837116).
  S-Sulfanylglutathione <=> Sulfite. S-Sulfanylglutathione + Oxygen + H2O <=> Glutathione + Sulfite (R08678, EC 1.13.11.18). Catalysed by sulfur dioxygenase: GLY3 (137835100).
  L-Methionine <=> Methanethiol. L-Methionine + H2O <=> Methanethiol + Ammonia + 2-Oxobutanoate (R00654, EC 4.4.1.11). Catalysed by methionine-gamma-lyase: 137816940, 137830932.
  L-Methionine <=> 4-Methylthio-2-oxobutanoic acid. L-Methionine + Indolepyruvate <=> 4-Methylthio-2-oxobutanoic acid + L-Tryptophan (R12055, EC 2.6.1.-). Catalysed by aromatic aminotransferase: 137835987.
  Phytyl diphosphate <=> Geranylgeranyl diphosphate. Geranylgeranyl diphosphate + 3 H+ + 3 NADPH <=> Phytyl diphosphate + 3 NADP+ (R02063, EC 1.3.1.83). Catalysed by geranylgeranyl diphosphate/geranylgeranyl-bacteriochlorophyllide a reductase: 137807767, 137823341.
  1-(5'-Phosphoribosyl)-5-amino-4-imidazolecarboxamide <=> 5-Amino-4-imidazolecarboxyamide. 1-(5'-Phosphoribosyl)-5-amino-4-imidazolecarboxamide + Diphosphate <=> 5-Amino-4-imidazolecarboxyamide + 5-Phospho-alpha-D-ribose 1-diphosphate (R04378, EC 2.4.2.7). Catalysed by adenine phosphoribosyltransferase: 137810536, 137813313, 137821074, 137823057.
  IMP <=> Hypoxanthine. IMP + Diphosphate <=> Hypoxanthine + 5-Phospho-alpha-D-ribose 1-diphosphate (R01132, EC 2.4.2.8). Catalysed by hypoxanthine phosphoribosyltransferase: HGPT.
  Dimethylallyl diphosphate <=> tRNA containing 6-isopentenyladenosine. Dimethylallyl diphosphate + tRNA adenine <=> Diphosphate + tRNA containing 6-isopentenyladenosine (R01122, EC 2.5.1.75). Catalysed by tRNA dimethylallyltransferase: IPT2 (137826721), IPT9 (137835147).
  Dimethylallyl diphosphate <=> Isopentenyladenosine-5'-triphosphate. Dimethylallyl diphosphate + ATP <=> Isopentenyladenosine-5'-triphosphate + Diphosphate (R08051, EC 2.5.1.112). Catalysed by adenylate dimethylallyltransferase (cytokinin synthase): 137806839, 137814198, 137825906, IPT1 (137827870), IPT3 (137829693), IPT5 (137832273).
  Isopentenyladenosine-5'-triphosphate <=> trans-Zeatin riboside triphosphate. Isopentenyladenosine-5'-triphosphate + [Reduced NADPH---hemoprotein reductase] + Oxygen <=> trans-Zeatin riboside triphosphate + [Oxidized NADPH---hemoprotein reductase] + H2O (R08053). Catalysed by cytokinin trans-hydroxylase: CYP735A2 (137825984), 137837204.
  3-Methyl-2-oxobutanoic acid <=> [Dihydrolipoyllysine-residue (2-methylpropanoyl)transferase] S-(2-methylpropanoyl)dihydrolipoyllysine. 3-Methyl-2-oxobutanoic acid + Enzyme N6-(lipoyl)lysine <=> [Dihydrolipoyllysine-residue (2-methylpropanoyl)transferase] S-(2-methylpropanoyl)dihydrolipoyllysine + CO2 (R01701, EC 1.2.4.4). Catalysed by 2-oxoisovalerate dehydrogenase E1 component subunit alpha: 137820834, 137821680; 2-oxoisovalerate dehydrogenase E1 component subunit beta: 137818474.
  2-Oxobutanoate <=> 2-(alpha-Hydroxypropyl)thiamine diphosphate. 2-Oxobutanoate + Thiamin diphosphate <=> 2-(alpha-Hydroxypropyl)thiamine diphosphate + CO2 (R10996, EC 1.2.4.4). Catalysed by 2-oxoisovalerate dehydrogenase E1 component subunit alpha: 137820834, 137821680; 2-oxoisovalerate dehydrogenase E1 component subunit beta: 137818474.
  2-(alpha-Hydroxypropyl)thiamine diphosphate <=> Enzyme N6-(S-propyldihydrolipoyl)lysine. 2-(alpha-Hydroxypropyl)thiamine diphosphate + Enzyme N6-(lipoyl)lysine <=> Enzyme N6-(S-propyldihydrolipoyl)lysine + Thiamin diphosphate (R10997, EC 1.2.4.4). Catalysed by 2-oxoisovalerate dehydrogenase E1 component subunit alpha: 137820834, 137821680; 2-oxoisovalerate dehydrogenase E1 component subunit beta: 137818474.
  (S)-3-Methyl-2-oxopentanoic acid <=> [Dihydrolipoyllysine-residue (2-methylpropanoyl)transferase] S-(2-methylbutanoyl)dihydrolipoyllysine. (S)-3-Methyl-2-oxopentanoic acid + Enzyme N6-(lipoyl)lysine <=> [Dihydrolipoyllysine-residue (2-methylpropanoyl)transferase] S-(2-methylbutanoyl)dihydrolipoyllysine + CO2 (R04225, EC 1.2.4.4). Catalysed by 2-oxoisovalerate dehydrogenase E1 component subunit alpha: 137820834, 137821680; 2-oxoisovalerate dehydrogenase E1 component subunit beta: 137818474.
  (S)-2-Methylbutanoyl-CoA <=> [Dihydrolipoyllysine-residue (2-methylpropanoyl)transferase] S-(2-methylbutanoyl)dihydrolipoyllysine. (S)-2-Methylbutanoyl-CoA + Enzyme N6-(dihydrolipoyl)lysine <=> CoA + [Dihydrolipoyllysine-residue (2-methylpropanoyl)transferase] S-(2-methylbutanoyl)dihydrolipoyllysine (R03174, EC 2.3.1.168). Catalysed by 2-oxoisovalerate dehydrogenase E2 component (dihydrolipoyl transacylase): BCE2.
  alpha-D-Glucose <=> D-Fructose (R00878, EC 5.3.1.5). Catalysed by xylose isomerase: 137807366.
  D-Fructose <=> D-Fructose 6-phosphate. ATP + D-Fructose <=> ADP + D-Fructose 6-phosphate (R00760, EC 2.7.1.1, 2.7.1.4). Catalysed by hexokinase: HKL3, 137810259, 137812829, HXK3, 137818187, 137822461, 137838180; fructokinase: 137806725, 137823799, 137824298, 137828144, 137829555, 137835797, 137837699.
  D-Fructose 1-phosphate <=> Glycerone phosphate. D-Fructose 1-phosphate <=> Glycerone phosphate + D-Glyceraldehyde (R02568, EC 4.1.2.13). Catalysed by fructose-bisphosphate aldolase, class I: 137811059, 137823927, 137827126, PDE345, 137830285.
  alpha-D-Glucose <=> beta-D-Glucose (R01602, EC 5.1.3.3). Catalysed by aldose 1-epimerase: 137807780, 137824393, 137836882, 137837938.
  beta-D-Glucose <=> beta-D-Glucose 6-phosphate. ATP + beta-D-Glucose <=> ADP + beta-D-Glucose 6-phosphate (R01600, EC 2.7.1.1). Catalysed by hexokinase: HKL3, 137810259, 137812829, HXK3, 137818187, 137822461, 137838180.
  CTP <=> CMP. CTP + H2O <=> CMP + Diphosphate (R00515, EC 3.6.1.9). Catalysed by ectonucleotide pyrophosphatase/phosphodiesterase family member 1/3: 137812784, 137838191.
  CMP <=> Cytidine. CMP + H2O <=> Cytidine + Orthophosphate (R00511, EC 3.1.3.5, 3.1.3.91). Catalysed by 5'/3'-nucleotidase: 137810385, 137818458, 137822482, 137835830; 7-methylguanosine nucleotidase: 137828478.
  Cytidine <=> Uridine. Cytidine + H2O <=> Uridine + Ammonia (R01878, EC 3.5.4.5). Catalysed by cytidine deaminase: 137812785, 137838128.
  Uridine <=> Uracil. Uridine + H2O <=> Uracil + D-Ribose (R01080, EC 3.2.2.3). Catalysed by uridine nucleosidase: URH2 (137806060), URH1 (137814557).
  Malonate <=> Malonyl-CoA. ATP + Malonate + CoA <=> AMP + Diphosphate + Malonyl-CoA (R12300, EC 6.2.1.76, 6.2.1.-). Catalysed by malonyl-CoA/methylmalonyl-CoA synthetase: AAE13.
  Uracil <=> Pseudouridine 5'-phosphate. Uracil + D-Ribose 5-phosphate <=> Pseudouridine 5'-phosphate + H2O (R01055, EC 4.2.1.70). Catalysed by pseudouridylate synthase: 137822294.
  CMP <=> Cytidine. ATP + Cytidine <=> ADP + CMP (R00513, EC 2.7.1.48). Catalysed by uridine kinase: 137806396, 137807679, 137807961, 137813859, 137825985, 137831387, 137836424.
  CMP <=> Cytidine. UTP + Cytidine <=> UDP + CMP (R00516). Catalysed by uridine kinase: 137806396, 137807679, 137807961, 137813859, 137825985, 137831387, 137836424.
  CMP <=> Cytidine. GTP + Cytidine <=> GDP + CMP (R00517, EC 2.7.1.48). Catalysed by uridine kinase: 137806396, 137807679, 137807961, 137813859, 137825985, 137831387, 137836424.
  CMP <=> Cytidine. dATP + Cytidine <=> dADP + CMP (R01548). Catalysed by uridine kinase: 137806396, 137807679, 137807961, 137813859, 137825985, 137831387, 137836424.
  CMP <=> Cytidine. dGTP + Cytidine <=> dGDP + CMP (R02091). Catalysed by uridine kinase: 137806396, 137807679, 137807961, 137813859, 137825985, 137831387, 137836424.
  CMP <=> Cytidine. dCTP + Cytidine <=> dCDP + CMP (R02371). Catalysed by uridine kinase: 137806396, 137807679, 137807961, 137813859, 137825985, 137831387, 137836424.
  CMP <=> Cytidine. dUTP + Cytidine <=> dUDP + CMP (R02372). Catalysed by uridine kinase: 137806396, 137807679, 137807961, 137813859, 137825985, 137831387, 137836424.
  CTP <=> CDP. CTP + H2O <=> CDP + Orthophosphate (R00569, EC 3.6.1.5). Catalysed by apyrase: 137810751, 137831034; apyrase: 137813724, 137813750, 137813751.
  CDP <=> CMP. ATP + CMP <=> ADP + CDP (R00512, EC 2.7.4.14). Catalysed by UMP-CMP kinase: 137818736, 137820587.
  CDP <=> CMP. CDP + H2O <=> CMP + Orthophosphate (R00514, EC 3.6.1.5). Catalysed by apyrase: 137810751, 137831034; apyrase: 137813724, 137813750, 137813751.
  dCTP <=> dCMP. dCTP + H2O <=> dCMP + Diphosphate (R01668, EC 3.6.1.12). Catalysed by dCTP diphosphatase: 137807737, 137807738, 137817631, 137819514, 137827115.
  UTP <=> UDP. UTP + H2O <=> UDP + Orthophosphate (R00159, EC 3.6.1.5). Catalysed by apyrase: 137810751, 137831034; apyrase: 137813724, 137813750, 137813751.
  dUDP <=> dUMP. ATP + dUMP <=> ADP + dUDP (R02098, EC 2.7.4.9). Catalysed by dTMP kinase: ZEU1.
  dUMP <=> dCMP. dCMP + H2O <=> dUMP + Ammonia (R01663, EC 3.5.4.12). Catalysed by dCMP deaminase: 137807973.
  Cadaverine <=> 5-Aminopentanal. Cadaverine + H2O + Oxygen <=> 5-Aminopentanal + Ammonia + Hydrogen peroxide (R06740, EC 1.4.3.21). Catalysed by primary-amine oxidase: 137806578, 137806948, 137807908, 137811347, 137820613, 137827701, 137828884, 137828995, AO1 (137829723), 137834767, 137834768.
  L-Pipecolate <=> Delta1-Piperideine-2-carboxylate. L-Pipecolate + NAD+ <=> Delta1-Piperideine-2-carboxylate + NADH + H+ (R02201, EC 1.5.1.1). Catalysed by 1-piperideine-2-carboxylate/1-pyrroline-2-carboxylate reductase [NAD(P)H]: 137828214.
  (S)-2,3,4,5-Tetrahydropyridine-2-carboxylate <=> L-Pipecolate. L-Pipecolate + Oxygen <=> (S)-2,3,4,5-Tetrahydropyridine-2-carboxylate + Hydrogen peroxide (R02204, EC 1.5.3.7). Catalysed by sarcosine oxidase / L-pipecolate oxidase: 137821718.
  L-Serine <=> D-Serine (R00589, EC 5.1.1.18). Catalysed by serine racemase: SR (137812624).
  L-Serine <=> 5,10-Methylenetetrahydromethanopterin. L-Serine + 5,6,7,8-Tetrahydromethanopterin <=> 5,10-Methylenetetrahydromethanopterin + Glycine + H2O (R09099, EC 2.1.2.1). Catalysed by glycine hydroxymethyltransferase: 137806458, SHM1, 137815308, 137820916, 137826224, SHM3, 137832886.
  Chitin <=> N-Acetyl-D-glucosamine. Chitin + H2O <=> N-Acetyl-D-glucosamine + Chitin (R01206, EC 3.2.1.14). Catalysed by chitinase: 137805788, 137805789, 137805908, 137807467, 137810623, 137813279, 137823104, 137823113, 137828469, 137828634, 137830189, 137831862, 137835817, 137835818, 137837558; basic endochitinase B: 137808524, 137808525, 137811013, 137811014, 137820019, 137820021, 137821546, 137822728.
  Chitin <=> Chitobiose. Chitin + H2O <=> Chitobiose + Chitin (R02334, EC 3.2.1.14). Catalysed by chitinase: 137805788, 137805789, 137805908, 137807467, 137810623, 137813279, 137823104, 137823113, 137828469, 137828634, 137830189, 137831862, 137835817, 137835818, 137837558; basic endochitinase B: 137808524, 137808525, 137811013, 137811014, 137820019, 137820021, 137821546, 137822728.
  Chitobiose <=> N-Acetyl-D-glucosamine. Chitobiose + H2O <=> 2 N-Acetyl-D-glucosamine (R00022, EC 3.2.1.52). Catalysed by hexosaminidase: HEXO1, 137828215, 137834933, 137836224.
  Uroporphyrinogen I <=> Coproporphyrinogen I. Uroporphyrinogen I <=> Coproporphyrinogen I + 4 CO2 (R04972, EC 4.1.1.37). Catalysed by uroporphyrinogen decarboxylase: HEME2, HEME1.
  Protoporphyrin <=> Magnesium protoporphyrin. ATP + Protoporphyrin + Magnesium cation + H2O <=> ADP + Orthophosphate + Magnesium protoporphyrin + 2 H+ (R03877, EC 6.6.1.1). Catalysed by magnesium chelatase subunit H: 137814041, GUN5 (137830577); magnesium chelatase subunit D: ALB1 (137811490); magnesium chelatase subunit I: 137806520, 137832520.
  Magnesium protoporphyrin <=> Magnesium protoporphyrin monomethyl ester. S-Adenosyl-L-methionine + Magnesium protoporphyrin <=> S-Adenosyl-L-homocysteine + Magnesium protoporphyrin monomethyl ester (R04237, EC 2.1.1.11). Catalysed by magnesium-protoporphyrin O-methyltransferase: CHLM (137812566).
  Links NADPH + Magnesium protoporphyrin monomethyl ester and NADP+ + Divinylprotochlorophyllide. Magnesium protoporphyrin monomethyl ester + 3 NADPH + 3 H+ + 3 Oxygen <=> Divinylprotochlorophyllide + 3 NADP+ + 5 H2O (R10068, EC 1.14.13.81). Catalysed by magnesium-protoporphyrin IX monomethyl ester (oxidative) cyclase: CRD1 (137813835).
  Protochlorophyllide <=> Chlorophyllide. Chlorophyllide + NADP+ <=> Protochlorophyllide + NADPH + H+ (R03845, EC 1.3.1.33). Catalysed by protochlorophyllide reductase: 137819485, 137835295.
  Chlorophyllide <=> Chlorophyll a. Chlorophyll a + H2O <=> Chlorophyllide + Phytol (R05618, EC 3.1.1.14). Catalysed by chlorophyllase: CLH2 (137827577), 137836539.
  Chlorophyllide <=> Chlorophyll a. Chlorophyllide + Phytyl diphosphate <=> Chlorophyll a + Diphosphate (R06284, EC 2.5.1.62). Catalysed by chlorophyll/bacteriochlorophyll a synthase: G4 (137824125).
  Chlorophyllide <=> 7(1)-Hydroxychlorophyllide a. Chlorophyllide + Oxygen + NADPH + H+ <=> 7(1)-Hydroxychlorophyllide a + H2O + NADP+ (R08203, EC 1.14.13.122). Catalysed by chlorophyllide a oxygenase: 137817638, 137823999, CH1 (137827276).
  7(1)-Hydroxychlorophyllide a <=> Chlorophyllide b. 7(1)-Hydroxychlorophyllide a + Oxygen + NADPH + H+ <=> Chlorophyllide b + 2 H2O + NADP+ (R08204, EC 1.14.13.122). Catalysed by chlorophyllide a oxygenase: 137817638, 137823999, CH1.
  7(1)-Hydroxychlorophyllide a <=> Chlorophyllide b. 7(1)-Hydroxychlorophyllide a + NAD+ <=> Chlorophyllide b + NADH + H+ (R08914, EC 1.1.1.294). Catalysed by chlorophyll(ide) b reductase: NOL (137822944), NYC1 (137838078).
  7(1)-Hydroxychlorophyllide a <=> Chlorophyllide b. 7(1)-Hydroxychlorophyllide a + NADP+ <=> Chlorophyllide b + NADPH + H+ (R08915, EC 1.1.1.294). Catalysed by chlorophyll(ide) b reductase: NOL, NYC1.
  Divinylprotochlorophyllide <=> Protochlorophyllide. Divinylprotochlorophyllide + NADPH + H+ <=> Protochlorophyllide + NADP+ (R06896, EC 1.3.1.75). Catalysed by divinyl chlorophyllide a 8-vinyl-reductase: PCB2 (137832348).
  Heme <=> Heme O. Heme + H2O + trans,trans-Farnesyl diphosphate <=> Heme O + Diphosphate (R07411, EC 2.5.1.141). Catalysed by heme o synthase: COX10 (137828052).
  Heme O <=> Heme A. Heme O + H2O + 2 Acceptor <=> Heme A + 2 Reduced acceptor (R07412, EC 1.17.99.9). Catalysed by heme a synthase: COX15 (137823776).
  Heme <=> Biliverdin. Heme + 6 Reduced ferredoxin + 3 Oxygen + 6 H+ <=> Biliverdin + Fe2+ + CO + 6 Oxidized ferredoxin + 3 H2O (R11579, EC 1.14.15.20). Catalysed by heme oxygenase (biliverdin-producing, ferredoxin): 137820639.
  L-Proline <=> 1-Pyrroline-2-carboxylate. L-Proline + NAD+ <=> 1-Pyrroline-2-carboxylate + NADH + H+ (R01246, EC 1.5.1.1). Catalysed by 1-piperideine-2-carboxylate/1-pyrroline-2-carboxylate reductase [NAD(P)H]: 137828214.
  L-Proline <=> 1-Pyrroline-2-carboxylate. L-Proline + NADP+ <=> 1-Pyrroline-2-carboxylate + NADPH + H+ (R01249, EC 1.5.1.1). Catalysed by 1-piperideine-2-carboxylate/1-pyrroline-2-carboxylate reductase [NAD(P)H]: 137828214.
  L-Proline <=> Hydroxyproline. L-Proline + 2-Oxoglutarate + Oxygen <=> Hydroxyproline + Succinate + CO2 (R01252, EC 1.14.11.2). Catalysed by prolyl 4-hydroxylase: 137806932, 137808505, 137810056, 137810925, 137820366, 137828671, 137828888, 137832326, 137836853, 137837619.
  Hydroxyproline <=> L-1-Pyrroline-3-hydroxy-5-carboxylate. Hydroxyproline + NAD+ <=> L-1-Pyrroline-3-hydroxy-5-carboxylate + NADH + H+ (R03291, EC 1.5.1.2). Catalysed by pyrroline-5-carboxylate reductase: P5CR.
  Hydroxyproline <=> L-1-Pyrroline-3-hydroxy-5-carboxylate. Hydroxyproline + NADP+ <=> L-1-Pyrroline-3-hydroxy-5-carboxylate + NADPH + H+ (R03293, EC 1.5.1.2). Catalysed by pyrroline-5-carboxylate reductase: P5CR.
  alpha-D-Ribose 1-phosphate <=> D-Ribose 5-phosphate (R01057, EC 5.4.2.2). Catalysed by phosphoglucomutase: 137812928, PGM.
  UMP <=> UTP. UTP + H2O <=> UMP + Diphosphate (R00662, EC 3.6.1.9). Catalysed by ectonucleotide pyrophosphatase/phosphodiesterase family member 1/3: 137812784, 137838191.
  UMP <=> Uridine. UMP + H2O <=> Uridine + Orthophosphate (R00963, EC 3.1.3.5). Catalysed by 5'/3'-nucleotidase: 137810385, 137818458, 137822482, 137835830.
  UMP <=> Uracil. UMP + Diphosphate <=> Uracil + 5-Phospho-alpha-D-ribose 1-diphosphate (R00966, EC 2.4.2.9). Catalysed by uracil phosphoribosyltransferase: UPP (137818958).
  UMP <=> Uridine. UTP + Uridine <=> UDP + UMP (R00967). Catalysed by uridine kinase: 137806396, 137807679, 137807961, 137813859, 137825985, 137831387, 137836424.
  UMP <=> Uridine. GTP + Uridine <=> GDP + UMP (R00968, EC 2.7.1.48). Catalysed by uridine kinase: 137806396, 137807679, 137807961, 137813859, 137825985, 137831387, 137836424.
  UMP <=> Uridine. ITP + Uridine <=> IDP + UMP (R00970). Catalysed by uridine kinase: 137806396, 137807679, 137807961, 137813859, 137825985, 137831387, 137836424.
  UMP <=> Uridine. dGTP + Uridine <=> dGDP + UMP (R01880). Catalysed by uridine kinase: 137806396, 137807679, 137807961, 137813859, 137825985, 137831387, 137836424.
  UMP <=> Uridine. dTTP + Uridine <=> dTDP + UMP (R02097). Catalysed by uridine kinase: 137806396, 137807679, 137807961, 137813859, 137825985, 137831387, 137836424.
  UMP <=> Uridine. dCTP + Uridine <=> dCDP + UMP (R02327). Catalysed by uridine kinase: 137806396, 137807679, 137807961, 137813859, 137825985, 137831387, 137836424.
  UMP <=> Uridine. dUTP + Uridine <=> dUDP + UMP (R02332). Catalysed by uridine kinase: 137806396, 137807679, 137807961, 137813859, 137825985, 137831387, 137836424.
  Riboflavin <=> FMN. FMN + H2O <=> Riboflavin + Orthophosphate (R00548, EC 3.1.3.102, 3.1.3.2). Catalysed by tartrate-resistant acid phosphatase type 5: 137806127, 137811613, 137811616, 137813063, 137813064; FMN hydrolase / 5-amino-6-(5-phospho-D-ribitylamino)uracil phosphatase: FHY1; riboflavin kinase / FMN hydrolase: FMN/FHY, 137835397.
  FAD <=> FMN. FAD + H2O <=> AMP + FMN (R00160, EC 3.6.1.18, 3.6.1.9). Catalysed by ectonucleotide pyrophosphatase/phosphodiesterase family member 1/3: 137812784, 137838191; ADP-ribose/FAD diphosphatase: 137814136, 137830648.
  Thiamin diphosphate <=> Thiamin monophosphate. Thiamin diphosphate + H2O <=> Thiamin monophosphate + Orthophosphate (R00615, EC 3.6.1.15, 3.6.1.-). Catalysed by nucleoside-triphosphatase: 137811033; ribosome biogenesis GTPase / thiamine phosphate phosphatase: 137815255.
  Thiamin diphosphate <=> Thiamin triphosphate. Thiamin diphosphate + ADP <=> Thiamin triphosphate + AMP (R11319, EC 2.7.4.3). Catalysed by adenylate kinase: ADK1, 137813711, ADK, 137820717, 137829574, AMK2.
  1-Phosphatidyl-D-myo-inositol <=> Inositol 1-phosphate. 1-Phosphatidyl-D-myo-inositol + H2O <=> Inositol 1-phosphate + 1,2-Diacyl-sn-glycerol (R03332, EC 3.1.4.11, 3.1.4.3). Catalysed by phospholipase C: 137817611, 137819167, NPC6 (137820988), NPC2 (137831009), NPC1 (137831463); phosphatidylinositol phospholipase C, delta: 137815072, 137815075, 137815079, 137826198, 137826601, 137826785, 137827200.
  Inositol 1-phosphate <=> myo-Inositol. Inositol 1-phosphate + H2O <=> myo-Inositol + Orthophosphate (R01185, EC 3.1.3.25). Catalysed by myo-inositol-1(or 4)-monophosphatase: IMPL1; inositol-phosphate phosphatase / L-galactose 1-phosphate phosphatase: VTC4, 137832165; inositol-phosphate phosphatase / L-galactose 1-phosphate phosphatase / histidinol-phosphatase: IMPL2.
  myo-Inositol + CDP-diacylglycerol <=> 1-Phosphatidyl-D-myo-inositol. CDP-diacylglycerol + myo-Inositol <=> CMP + 1-Phosphatidyl-D-myo-inositol (R01802, EC 2.7.8.11). Catalysed by CDP-diacylglycerol--inositol 3-phosphatidyltransferase: 137825349.
  1-Phosphatidyl-D-myo-inositol <=> 1-Phosphatidyl-1D-myo-inositol 3-phosphate. ATP + 1-Phosphatidyl-D-myo-inositol <=> ADP + 1-Phosphatidyl-1D-myo-inositol 3-phosphate (R03362, EC 2.7.1.137). Catalysed by phosphatidylinositol 3-kinase: VPS34 (137810569).
  1-Phosphatidyl-D-myo-inositol <=> 1-Phosphatidyl-1D-myo-inositol 3-phosphate. 1-Phosphatidyl-1D-myo-inositol 3-phosphate + H2O <=> 1-Phosphatidyl-D-myo-inositol + Orthophosphate (R03363, EC 3.1.3.67). Catalysed by phosphatidylinositol-3,4,5-trisphosphate 3-phosphatase and dual-specificity protein phosphatase PTEN: 137810083, PTEN1 (137826975), 137827863.
  1-Phosphatidyl-D-myo-inositol <=> 1-Phosphatidyl-1D-myo-inositol 4-phosphate. 1-Phosphatidyl-1D-myo-inositol 4-phosphate + H2O <=> 1-Phosphatidyl-D-myo-inositol + Orthophosphate (R11680, EC 3.1.3.-). Catalysed by phosphatidylinositol 4-phosphatase: 137808519, 137811024, SAC8 (137823414).
  (GlcN)1 (Ino(acyl)-P)1 (Man)4 (EtN)1 (P)1 <=> (GlcN)1 (Ino(acyl)-P)1 (Man)4 (EtN)2 (P)2. Phosphatidylethanolamine + G00140 <=> 1,2-Diacyl-sn-glycerol + G00141 (R05923, EC 2.7.-.-). Catalysed by GPI ethanolamine phosphate transferase 2/3 subunit F: 137820606; GPI ethanolamine phosphate transferase 3 subunit O: 137807109.
  (GlcN)1 (Ino(acyl)-P)1 (Man)4 (EtN)2 (P)2 <=> (GlcN)1 (Ino(acyl)-P)1 (Man)4 (EtN)3 (P)3. Phosphatidylethanolamine + G00141 <=> 1,2-Diacyl-sn-glycerol + G00151 (R05924, EC 2.7.-.-). Catalysed by GPI ethanolamine phosphate transferase 2/3 subunit F: 137820606; ethanolamine phosphate transferase 2 subunit G: 137811324.
  Menaquinone <=> Menaquinol. Menaquinone + H+ + NADH <=> Menaquinol + NAD+ (R02964, EC 1.6.5.2). Catalysed by NAD(P)H dehydrogenase (quinone): 137810193, 137811953, 137821280, 137824067, 137825055, 137830346, 137832685, 137832687, 137833038, 137835340.
  2-Polyprenyl-6-methoxyphenol <=> 2-Polyprenyl-6-methoxy-1,4-benzoquinone. 2-Polyprenyl-6-methoxyphenol + Oxygen <=> 2-Polyprenyl-6-methoxy-1,4-benzoquinone + H2O (R08773, EC 1.14.13.-). Catalysed by 4-hydroxy-3-polyprenylbenzoate 5-hydroxylase / 2-methoxy-6-polyprenylphenol 4-hydroxylase: 137824249.

This pathway is Metabolic pathways - Phaseolus vulgaris (common bean).
KEGG pathway pvu01100
